Valine, leucine and isoleucine biosynthesis - Sporosarcina sp. P37
KEGG pathway spop00290
Organism: Sporosarcina sp. P37 (Prokaryotes > Bacteria > Bacilli > Sporosarcina)
Projected from a reference pathway through KEGG orthologs, so not all of it need apply to this organism.
Class: Metabolism > Amino acid metabolism

## Valine/isoleucine biosynthesis, pyruvate => valine / 2-oxobutanoate => isoleucine (module M00019, complete in this genome)
1. Pyruvate => (S)-2-Acetolactate. (S)-2-Acetolactate + CO2 <=> 2 Pyruvate (R00226, EC 2.2.1.6). Catalysed by acetolactate synthase I/II/III large subunit: SporoP37_12815; acetolactate synthase I/III small subunit: SporoP37_12820.
2. (S)-2-Acetolactate <=> 3-Hydroxy-3-methyl-2-oxobutanoic acid (R05071, EC 1.1.1.86). Catalysed by ketol-acid reductoisomerase: SporoP37_12825.
3. 3-Hydroxy-3-methyl-2-oxobutanoic acid <=> (R)-2,3-Dihydroxy-3-methylbutanoate. (R)-2,3-Dihydroxy-3-methylbutanoate + NADP+ <=> 3-Hydroxy-3-methyl-2-oxobutanoic acid + NADPH + H+ (R04440, EC 1.1.1.86). Catalysed by ketol-acid reductoisomerase: SporoP37_12825.
Alternative to steps 2-3: (S)-2-Acetolactate => (R)-2,3-Dihydroxy-3-methylbutanoate. (R)-2,3-Dihydroxy-3-methylbutanoate + NADP+ <=> (S)-2-Acetolactate + NADPH + H+ (R04439, EC 1.1.1.86). Catalysed by ketol-acid reductoisomerase: SporoP37_12825.
4. (R)-2,3-Dihydroxy-3-methylbutanoate => 3-Methyl-2-oxobutanoic acid. (R)-2,3-Dihydroxy-3-methylbutanoate <=> 3-Methyl-2-oxobutanoic acid + H2O (R04441, EC 4.2.1.9). Catalysed by dihydroxy-acid dehydratase: SporoP37_12810.
5. 3-Methyl-2-oxobutanoic acid => L-Valine. L-Valine + 2-Oxoglutarate <=> 3-Methyl-2-oxobutanoic acid + L-Glutamate (R01214, EC 2.6.1.42). Catalysed by branched-chain amino acid aminotransferase: SporoP37_16125, SporoP37_15160.
6. New starting compound: 2-Oxobutanoate => (S)-2-Aceto-2-hydroxybutanoate. Pyruvate + 2-Oxobutanoate <=> (S)-2-Aceto-2-hydroxybutanoate + CO2 (R08648, EC 2.2.1.6). Catalysed by acetolactate synthase I/II/III large subunit: SporoP37_12815; acetolactate synthase I/III small subunit: SporoP37_12820.
7. (S)-2-Aceto-2-hydroxybutanoate <=> (R)-3-Hydroxy-3-methyl-2-oxopentanoate (R05069, EC 1.1.1.86). Catalysed by ketol-acid reductoisomerase: SporoP37_12825.
8. (R)-3-Hydroxy-3-methyl-2-oxopentanoate <=> (R)-2,3-Dihydroxy-3-methylpentanoate. (R)-2,3-Dihydroxy-3-methylpentanoate + NADP+ <=> (R)-3-Hydroxy-3-methyl-2-oxopentanoate + NADPH + H+ (R05068, EC 1.1.1.86). Catalysed by ketol-acid reductoisomerase: SporoP37_12825.
9. (R)-2,3-Dihydroxy-3-methylpentanoate => (S)-3-Methyl-2-oxopentanoic acid. (R)-2,3-Dihydroxy-3-methylpentanoate <=> (S)-3-Methyl-2-oxopentanoic acid + H2O (R05070, EC 4.2.1.9). Catalysed by dihydroxy-acid dehydratase: SporoP37_12810.
10. (S)-3-Methyl-2-oxopentanoic acid => L-Isoleucine. L-Isoleucine + 2-Oxoglutarate <=> (S)-3-Methyl-2-oxopentanoic acid + L-Glutamate (R02199, EC 2.6.1.42). Catalysed by branched-chain amino acid aminotransferase: SporoP37_16125, SporoP37_15160.

## Leucine biosynthesis, 2-oxoisovalerate => 2-oxoisocaproate (module M00432, complete in this genome)
1. 3-Methyl-2-oxobutanoic acid + Acetyl-CoA => alpha-Isopropylmalate. alpha-Isopropylmalate + CoA <=> Acetyl-CoA + 3-Methyl-2-oxobutanoic acid + H2O (R01213, EC 2.3.3.13). Catalysed by 2-isopropylmalate synthase: SporoP37_10340, SporoP37_12830.
2. alpha-Isopropylmalate <=> (2R,3S)-3-Isopropylmalate. alpha-Isopropylmalate <=> 2-Isopropylmaleate + H2O (R03968, EC 4.2.1.33). Catalysed by 3-isopropylmalate/(R)-2-methylmalate dehydratase large subunit: SporoP37_12840; 3-isopropylmalate/(R)-2-methylmalate dehydratase small subunit: SporoP37_12845. Then: (2R,3S)-3-Isopropylmalate <=> 2-Isopropylmaleate + H2O (R04001, EC 4.2.1.33). Catalysed by 3-isopropylmalate/(R)-2-methylmalate dehydratase large subunit: SporoP37_12840; 3-isopropylmalate/(R)-2-methylmalate dehydratase small subunit: SporoP37_12845.
3. (2R,3S)-3-Isopropylmalate => 4-Methyl-2-oxopentanoate. (2R,3S)-3-Isopropylmalate + NAD+ <=> (2S)-2-Isopropyl-3-oxosuccinate + NADH + H+ (R04426, EC 1.1.1.85). Catalysed by 3-isopropylmalate dehydrogenase: SporoP37_12835. Then: 4-Methyl-2-oxopentanoate + CO2 <=> (2S)-2-Isopropyl-3-oxosuccinate (R01652). Non-enzymatic.

## Isoleucine biosynthesis, pyruvate => 2-oxobutanoate (module M00535, partly present)
1. Pyruvate => (R)-2-Methylmalate. Reaction R07399. No gene is listed for this step.
2. (R)-2-Methylmalate => 2-Methylmaleate. (R)-2-Methylmalate <=> 2-Methylmaleate + H2O (R03896, EC 4.2.1.35). Catalysed by 3-isopropylmalate/(R)-2-methylmalate dehydratase large subunit: SporoP37_12840; 3-isopropylmalate/(R)-2-methylmalate dehydratase small subunit: SporoP37_12845.
3. 2-Methylmaleate => D-erythro-3-Methylmalate. 2-Methylmaleate + H2O <=> D-erythro-3-Methylmalate (R03898, EC 4.2.1.35). Catalysed by 3-isopropylmalate/(R)-2-methylmalate dehydratase large subunit: SporoP37_12840; 3-isopropylmalate/(R)-2-methylmalate dehydratase small subunit: SporoP37_12845.
4. D-erythro-3-Methylmalate => 2-Oxobutanoate. 2-Oxobutanoate + CO2 + NADH + H+ <=> D-erythro-3-Methylmalate + NAD+ (R00994, EC 1.1.1.85). Catalysed by 3-isopropylmalate dehydrogenase: SporoP37_12835.

## Further reactions
L-Threonine => 2-Oxobutanoate. L-Threonine <=> 2-Oxobutanoate + Ammonia (R00996, EC 4.3.1.19). Catalysed by threonine dehydratase: SporoP37_01635.
3-Methyl-2-oxobutanoic acid => L-Valine. L-Valine + H2O + NAD+ <=> 3-Methyl-2-oxobutanoic acid + Ammonia + NADH + H+ (R01434, EC 1.4.1.9). Catalysed by leucine dehydrogenase: SporoP37_00840.
(S)-3-Methyl-2-oxopentanoic acid => L-Isoleucine. L-Isoleucine + NAD+ + H2O <=> (S)-3-Methyl-2-oxopentanoic acid + Ammonia + NADH + H+ (R02196, EC 1.4.1.9). Catalysed by leucine dehydrogenase: SporoP37_00840.
L-Leucine <=> 4-Methyl-2-oxopentanoate. L-Leucine + H2O + NAD+ <=> 4-Methyl-2-oxopentanoate + Ammonia + NADH + H+ (R01088, EC 1.4.1.9). Catalysed by leucine dehydrogenase: SporoP37_00840.
L-Leucine <=> 4-Methyl-2-oxopentanoate. L-Leucine + 2-Oxoglutarate <=> 4-Methyl-2-oxopentanoate + L-Glutamate (R01090, EC 2.6.1.42). Catalysed by branched-chain amino acid aminotransferase: SporoP37_16125, SporoP37_15160.

## Modules complete in this genome
Valine/isoleucine biosynthesis, pyruvate => valine / 2-oxobutanoate => isoleucine (M00019)
Isoleucine biosynthesis, threonine => 2-oxobutanoate => isoleucine (M00570)
Leucine biosynthesis, 2-oxoisovalerate => 2-oxoisocaproate (M00432)
